AGORA2 Enterococcus faecium 2006 70 121: Purine synthesis
Organism: Enterococcus faecium 2006 70 121
11 reactions and 12 genes.

reaction | equation | compartment | EC | gene rule | PMID
adenylsuccinate lyase | N6-(1,2-Dicarboxyethyl)-AMP <=> AMP + Fumarate | cytosol | 4.3.2.2 | SE1_RS08710 | -
adenylosuccinate lyase | (S)-2-[5-Amino-1-(5-phospho-D-ribosyl)imidazole-4-carboxamido]succinate <=> 5-Amino-1-(5-Phospho-D-ribosyl)imidazole-4-carboxamide + Fumarate | cytosol | 4.3.2.2 | SE1_RS08710 | -
Phosphoribosylaminoimidazolecarboxamide Formyltransferase | 10-Formyltetrahydrofolate + 5-Amino-1-(5-Phospho-D-ribosyl)imidazole-4-carboxamide <=> 5-Formamido-1-(5-phospho-D-ribosyl)imidazole-4-carboxamide + 5,6,7,8-Tetrahydrofolate | cytosol | 2.1.2.3 | 1157417.3.1016_12.peg | -
IMP Cyclohydrolase | H2O + IMP <=> 5-Formamido-1-(5-phospho-D-ribosyl)imidazole-4-carboxamide | cytosol | 2.1.2.3, 3.5.4.10 | 1157417.3.1016_12.peg | -
Glutamine Phosphoribosyldiphosphate Amidotransferase | L-glutamine + H2O + 5-Phospho-alpha-D-ribose 1-diphosphate => L-glutamate + Diphosphate + 5-Phospho-beta-D-ribosylamine | cytosol | 2.4.2.14 | 1157417.3.1019.peg | -
phosphoribosylglycinamide synthetase | ATP + Glycine + 5-Phospho-beta-D-ribosylamine => ADP + N1-(5-Phospho-D-ribosyl)glycinamide + H+ + phosphate | cytosol | 6.3.4.13 | 1157417.3.1015.peg | -
phosphoribosylglycinamide formyltransferase, irreversible | 10-Formyltetrahydrofolate + N1-(5-Phospho-D-ribosyl)glycinamide => N2-Formyl-N1-(5-phospho-D-ribosyl)glycinamide + H+ + 5,6,7,8-Tetrahydrofolate | cytosol | 2.1.2.2 | 1157417.3.1017_3.peg | -
Phosphoribosylformylglycinamidine Synthase | ATP + N2-Formyl-N1-(5-phospho-D-ribosyl)glycinamide + L-glutamine + H2O => ADP + 2-(Formamido)-N1-(5-phospho-D-ribosyl)acetamidine + L-glutamate + H+ + phosphate | cytosol | 6.3.5.3 | 1157417.3.1020_5.peg or 1157417.3.1021_6.peg or 1157417.3.1022_7.peg | -
phosphoribosylaminoimidazole synthase | ATP + 2-(Formamido)-N1-(5-phospho-D-ribosyl)acetamidine => ADP + 5-amino-1-(5-phospho-D-ribosyl)imidazole + 2 H+ + phosphate | cytosol | 6.3.3.1 | 1157417.3.1018_8.peg | -
Phosphoribosylaminoimidazole carboxylase | 5-amino-1-(5-phospho-D-ribosyl)imidazole + ATP + Bicarbonate => 5-amino-1-(5-phospho-D-ribosyl)imidazole-4-carboxylate + ADP + H+ + phosphate | cytosol | 4.1.1.21 | 1157417.3.1026_9.peg or 1157417.3.1027_22.peg | -
phosphoribosylaminoimidazolesuccinocarboxamide synthase | 5-amino-1-(5-phospho-D-ribosyl)imidazole-4-carboxylate + L-aspartate + ATP => (S)-2-[5-Amino-1-(5-phospho-D-ribosyl)imidazole-4-carboxamido]succinate + ADP + H+ + phosphate | cytosol | 6.3.2.6 | 1157417.3.1023_10.peg | -